Citrate cycle (TCA cycle) in Intestinimonas butyriciproducens
Subsystem of KBase model GCF_001454945.1, a genome-scale metabolic model of Intestinimonas butyriciproducens. It holds 4 reactions and 6 genes.
The model file names no subsystems; reactions are grouped by the subsystem or pathway that their identifiers have in BiGG, VMH, KEGG or MetaCyc, so a group may be only a fragment of its pathway.

1. (S)-malate hydro-lyase (fumarate-forming), EC 4.2.1.2
   L-Malate <-> H2O + Fumarate  (cytosol)
   Genes: (IB211_RS14935 and IB211_RS14940) or IB211_RS03250
   KEGG R01082

2. Isocitrate:NADP+ oxidoreductase (decarboxylating), EC 1.1.1.42
   NADP + Isocitrate <-> NADPH + H+ + Oxalosuccinate  (cytosol)
   Genes: IB211_RS03215
   KEGG R01899

3. oxalosuccinate carboxy-lyase (2-oxoglutarate-forming), EC 1.1.1.42, 4.1.1.-
   H+ + Oxalosuccinate -> CO2 + 2-Oxoglutarate  (cytosol)
   Genes: IB211_RS03215
   KEGG R00268

4. acetyl-CoA:oxaloacetate C-acetyltransferase (thioester-hydrolysing), EC 2.3.3.1, 2.3.3.16, 2.3.3.3
   H2O + Acetyl-CoA + Oxaloacetate -> CoA + H+ + Citrate  (cytosol)
   Genes: IB211_RS01650 and IB211_RS12705
   KEGG R00351